AGORA2 Escherichia coli KTE202: Zeatin biosynthesis
Organism: Escherichia coli KTE202
3 reactions and 3 genes.

reaction | equation | compartment | EC | gene rule | PMID
2-Isopentenyl-diphosphate:ATP delta2-isopentenyltransferase | ATP + Dimethylallyl diphosphate + proton <=> Isopentenyladenosine-5-triphosphate + Diphosphate | cytosol | - | WP_000764731.1 or A15E_RS04165 | -
O-Acetyl-L-serine acetate-lyase (adding N6-substituted adenine) | O-Acetyl-L-serine + trans-Zeatin <=> Acetate + proton + Lupinate | cytosol | - | WP_001587122.1 | -
2-Isopentenyl-diphosphate:ADP delta2-isopentenyltransferase | ADP + Dimethylallyl diphosphate + proton <=> Isopnetenyladenosine-5-diphosphate + Diphosphate | cytosol | - | WP_000764731.1 or A15E_RS04165 | -

Genes: WP_000764731.1, A15E_RS04165, WP_001587122.1